MetaCyc:Inorganic Nitrogen Assimilation in an organism or community that the file does not name
Subsystem of Model Exported from COBRA Toolbox (emilpaulitz/PCM), a genome-scale metabolic model of an organism or community that the file does not name. It holds 3 reactions and 6 genes.

- alpha-Ketoglutarate, 2-Oxoglutarate + Glutamine + 2 H+, proton + 2 Reduced ferredoxin → 2 Glutamate + 2 Oxidized ferredoxin in the chloroplast. L-glutamate:ferredoxin oxidoreductase (transaminating) (EC 1.4.7.1), encoded by EZV62_005103 or EZV62_006159 or lcl_VAHF01000002.1_prot_TXG70168.1_2025 or lcl_VAHF01000002.1_prot_TXG71224.1_3081.
- Adenosine 5-triphosphate + Ammonia + Glutamate → Adenosine 5-diphosphate + Orthophosphate + Glutamine + H+, proton in the chloroplast. Gln synthetase (EC 6.3.1.2), encoded by EZV62_000460 or lcl_VAHF01000001.1_prot_TXG71881.1_460. KEGG R00253.
- NADH + alpha-Ketoglutarate, 2-Oxoglutarate + Glutamine + H+, proton → NAD+ + 2 Glutamate in the chloroplast. L-glutamate:NAD+ oxidoreductase (transaminating) (EC 1.4.1.14), encoded by lcl_VAHF01000002.1_prot_TXG71224.1_3081.

Genes: EZV62_005103, EZV62_006159, lcl_VAHF01000002.1_prot_TXG70168.1_2025, lcl_VAHF01000002.1_prot_TXG71224.1_3081, EZV62_000460, lcl_VAHF01000001.1_prot_TXG71881.1_460